Phenylpropanoid biosynthesis in Parabacteroides gordonii (metagenomic species pangenome msp_0098)
Subsystem of Gut microbiome atlas model msp_0098, a genome-scale metabolic model of Parabacteroides gordonii (metagenomic species pangenome msp_0098). It holds 7 reactions.
The model file names no subsystems; reactions are grouped by the subsystem or pathway that their identifiers have in BiGG, VMH, KEGG or MetaCyc, so a group may be only a fragment of its pathway.

- ATP + CoA + H+ + Caffeate => PPi + AMP + Caffeoyl-CoA in the cytosol. 3,4-Dihydroxy-trans-cinnamate:CoA ligase (AMP-forming) (EC 6.2.1.12), no gene assigned.
- ATP + CoA + H+ + Ferulate => PPi + AMP + Feruloyl-CoA in the cytosol. Ferulate:CoA ligase (AMP-forming) (EC 6.2.1.12), no gene assigned.
- ATP + CoA + H+ + Sinapate => PPi + AMP + Sinapoyl-CoA in the cytosol. Sinapate:CoA ligase (AMP-forming) (EC 6.2.1.12), no gene assigned.
- S-Adenosyl-L-methionine + 5-Hydroxyferuloyl-CoA <=> S-Adenosyl-homocysteine + H+ + Sinapoyl-CoA in the cytosol. S-adenosyl-L-methionine:caffeoyl-CoA 3-O-methyltransferase (EC 2.1.1.104), no gene assigned.
- ATP + CoA + H+ + (E)-Cinnamate => PPi + AMP + Cinnamoyl-CoA in the cytosol. trans-Cinnamate:CoA ligase (AMP-forming) (EC 6.2.1.12), no gene assigned.
- H2O + beta-D-Glucosyl-2-coumarinate => D-Glucose + 2-Coumarinate in the cytosol. beta-D-Glucosyl-2-coumarinate glucohydrolase (EC 3.2.1.21), no gene assigned.
- ATP + CoA + H+ + 5-Hydroxyferulate => PPi + AMP + 5-Hydroxyferuloyl-CoA in the cytosol. 4-coumarate:CoA ligase (AMP-forming) (EC 6.2.1.12), no gene assigned.